genome-scale metabolic model for Pseudomonas aeruginosa PAO1 (medeirosfilho1/Integration-paeruginosa): Fatty acid degradation (part 5 of 17)
Organism: Pseudomonas aeruginosa PAO1
87 reactions and 54 genes.

(continued) (PA1737 and PA2815 and PA3426 and PA3454) or (PA1737 and PA2815 and PA3454) and PA4330 or (PA1737 and PA2815 and PA3454) and PA5188 or (PA1737 and PA2841 and PA2940 and PA4435) or (PA1737 and PA2841 and PA2940 and PA4994) or (PA1737 and PA2841 and foaB [PA3013] and PA4435) or (PA1737 and PA2841 and foaB [PA3013] and PA4994) or (PA1737 and PA2841 and PA3454 and PA4435) or (PA1737 and PA2841 and PA3454 and PA4994) or PA1737 and (PA2940 and faoA [PA3014] and PA4435) or PA1737 and (PA2940 and faoA [PA3014] and PA4994) or (PA1737 and PA2940 and PA3426 and PA4435) or (PA1737 and PA2940 and PA3426 and PA4994) or (PA1737 and PA2940 and PA4330 and PA4435) or (PA1737 and PA2940 and PA4330 and PA4994) or (PA1737 and PA2940 and PA4435) and PA5188 or (PA1737 and PA2940 and PA4994) and PA5188 or PA1737 and (foaB [PA3013] and faoA [PA3014] and PA4435) or PA1737 and (foaB [PA3013] and faoA [PA3014] and PA4994) or (PA1737 and foaB [PA3013] and PA3426 and PA4435) or (PA1737 and foaB [PA3013] and PA3426 and PA4994) or (PA1737 and foaB [PA3013] and PA4330 and PA4435) or (PA1737 and foaB [PA3013] and PA4330 and PA4994) or (PA1737 and foaB [PA3013] and PA4435) and PA5188 or (PA1737 and foaB [PA3013] and PA4994) and PA5188 or PA1737 and (faoA [PA3014] and PA3454 and PA4435) or PA1737 and (faoA [PA3014] and PA3454 and PA4994) or (PA1737 and PA3426 and PA3454 and PA4435) or (PA1737 and PA3426 and PA3454 and PA4994) or (PA1737 and PA3454 and PA4330 and PA4435) or (PA1737 and PA3454 and PA4330 and PA4994) or (PA1737 and PA3454 and PA4435) and PA5188 or (PA1737 and PA3454 and PA4994) and PA5188 or PA1748 and (PA2550 and PA2940 and faoA [PA3014]) or (PA1748 and PA2550 and PA2940 and PA5188) or PA1748 and (PA2550 and foaB [PA3013] and faoA [PA3014]) or (PA1748 and PA2550 and foaB [PA3013] and PA5188) or PA1748 and (PA2550 and faoA [PA3014] and PA3454) or (PA1748 and PA2550 and PA3454 and PA5188) or PA1748 and (PA2815 and PA2940 and faoA [PA3014]) or (PA1748 and PA2815 and PA2940 and PA5188) or PA1748 and (PA2815 and foaB [PA3013] and faoA [PA3014]) or (PA1748 and PA2815 and foaB [PA3013] and PA5188) or PA1748 and (PA2815 and faoA [PA3014] and PA3454) or (PA1748 and PA2815 and PA3454 and PA5188) or PA1748 and (PA2940 and faoA [PA3014] and PA4435) or PA1748 and (PA2940 and faoA [PA3014] and PA4994) or (PA1748 and PA2940 and PA4435 and PA5188) or (PA1748 and PA2940 and PA4994 and PA5188) or PA1748 and (foaB [PA3013] and faoA [PA3014] and PA4435) or PA1748 and (foaB [PA3013] and faoA [PA3014] and PA4994) or (PA1748 and foaB [PA3013] and PA4435 and PA5188) or (PA1748 and foaB [PA3013] and PA4994 and PA5188) or PA1748 and (faoA [PA3014] and PA3454 and PA4435) or PA1748 and (faoA [PA3014] and PA3454 and PA4994) or (PA1748 and PA3454 and PA4435 and PA5188) or (PA1748 and PA3454 and PA4994 and PA5188) or PA1821 and (PA2550 and PA2940 and faoA [PA3014]) or (PA1821 and PA2550 and PA2940 and PA5188) or PA1821 and (PA2550 and foaB [PA3013] and faoA [PA3014]) or (PA1821 and PA2550 and foaB [PA3013] and PA5188) or PA1821 and (PA2550 and faoA [PA3014] and PA3454) or (PA1821 and PA2550 and PA3454 and PA5188) or PA1821 and (PA2815 and PA2940 and faoA [PA3014]) or (PA1821 and PA2815 and PA2940 and PA5188) or PA1821 and (PA2815 and foaB [PA3013] and faoA [PA3014]) or (PA1821 and PA2815 and foaB [PA3013] and PA5188) or PA1821 and (PA2815 and faoA [PA3014] and PA3454) or (PA1821 and PA2815 and PA3454 and PA5188) or PA1821 and (PA2940 and faoA [PA3014] and PA4435) or PA1821 and (PA2940 and faoA [PA3014] and PA4994) or (PA1821 and PA2940 and PA4435 and PA5188) or (PA1821 and PA2940 and PA4994 and PA5188) or PA1821 and (foaB [PA3013] and faoA [PA3014] and PA4435) or PA1821 and (foaB [PA3013] and faoA [PA3014] and PA4994) or (PA1821 and foaB [PA3013] and PA4435 and PA5188) or (PA1821 and foaB [PA3013] and PA4994 and PA5188) or PA1821 and (faoA [PA3014] and PA3454 and PA4435) or PA1821 and (faoA [PA3014] and PA3454 and PA4994) or (PA1821 and PA3454 and PA4435 and PA5188) or (PA1821 and PA3454 and PA4994 and PA5188) or (PA2550 and PA2767 and PA2940 and faoA [PA3014]) or (PA2550 and PA2767 and PA2940 and PA5188) or (PA2550 and PA2767 and foaB [PA3013] and faoA [PA3014]) or (PA2550 and PA2767 and foaB [PA3013] and PA5188) or (PA2550 and PA2767 and faoA [PA3014] and PA3454) or (PA2550 and PA2767 and PA3454 and PA5188) or (PA2550 and PA2841 and PA2940 and faoA [PA3014]) or (PA2550 and PA2841 and PA2940 and PA5188) or (PA2550 and PA2841 and foaB [PA3013] and faoA [PA3014]) or (PA2550 and PA2841 and foaB [PA3013] and PA5188) or (PA2550 and PA2841 and faoA [PA3014] and PA3454) or (PA2550 and PA2841 and PA3454 and PA5188) or (PA2550 and PA2940 and faoA [PA3014]) and PA3426 or (PA2550 and PA2940 and faoA [PA3014]) and PA4330 or (PA2550 and PA2940 and faoA [PA3014]) and PA5188 or (PA2550 and PA2940 and PA3426 and PA5188) or (PA2550 and PA2940 and PA4330 and PA5188) or (PA2550 and foaB [PA3013] and faoA [PA3014]) and PA3426 or (PA2550 and foaB [PA3013] and faoA [PA3014]) and PA4330 or (PA2550 and foaB [PA3013] and faoA [PA3014]) and PA5188 or (PA2550 and foaB [PA3013] and PA3426 and PA5188) or (PA2550 and foaB [PA3013] and PA4330 and PA5188) or (PA2550 and faoA [PA3014] and PA3426 and PA3454) or (PA2550 and faoA [PA3014] and PA3454) and PA4330 or (PA2550 and faoA [PA3014] and PA3454) and PA5188 or (PA2550 and PA3426 and PA3454 and PA5188) or (PA2550 and PA3454 and PA4330 and PA5188) or PA2767 and (PA2815 and PA2940 and faoA [PA3014]) or (PA2767 and PA2815 and PA2940 and PA5188) or PA2767 and (PA2815 and foaB [PA3013] and faoA [PA3014]) or (PA2767 and PA2815 and foaB [PA3013] and PA5188) or PA2767 and (PA2815 and faoA [PA3014] and PA3454) or (PA2767 and PA2815 and PA3454 and PA5188) or PA2767 and (PA2940 and faoA [PA3014] and PA4435) or PA2767 and (PA2940 and faoA [PA3014] and PA4994) or (PA2767 and PA2940 and PA4435 and PA5188) or (PA2767 and PA2940 and PA4994 and PA5188) or PA2767 and (foaB [PA3013] and faoA [PA3014] and PA4435) or PA2767 and (foaB [PA3013] and faoA [PA3014] and PA4994) or (PA2767 and foaB [PA3013] and PA4435 and PA5188) or (PA2767 and foaB [PA3013] and PA4994 and PA5188) or PA2767 and (faoA [PA3014] and PA3454 and PA4435) or PA2767 and (faoA [PA3014] and PA3454 and PA4994) or (PA2767 and PA3454 and PA4435 and PA5188) or (PA2767 and PA3454 and PA4994 and PA5188) or (PA2815 and PA2841 and PA2940 and faoA [PA3014]) or (PA2815 and PA2841 and PA2940 and PA5188) or (PA2815 and PA2841 and foaB [PA3013] and faoA [PA3014]) or (PA2815 and PA2841 and foaB [PA3013] and PA5188) or (PA2815 and PA2841 and faoA [PA3014] and PA3454) or (PA2815 and PA2841 and PA3454 and PA5188) or (PA2815 and PA2940 and faoA [PA3014]) and PA3426 or (PA2815 and PA2940 and faoA [PA3014]) and PA4330 or (PA2815 and PA2940 and faoA [PA3014]) and PA5188 or (PA2815 and PA2940 and PA3426 and PA5188) or (PA2815 and PA2940 and PA4330 and PA5188) or (PA2815 and foaB [PA3013] and faoA [PA3014]) and PA3426 or (PA2815 and foaB [PA3013] and faoA [PA3014]) and PA4330 or (PA2815 and foaB [PA3013] and faoA [PA3014]) and PA5188 or (PA2815 and foaB [PA3013] and PA3426 and PA5188) or (PA2815 and foaB [PA3013] and PA4330 and PA5188) or (PA2815 and faoA [PA3014] and PA3426 and PA3454) or (PA2815 and faoA [PA3014] and PA3454) and PA4330 or (PA2815 and faoA [PA3014] and PA3454) and PA5188 or (PA2815 and PA3426 and PA3454 and PA5188) or (PA2815 and PA3454 and PA4330 and PA5188) or PA2841 and (PA2940 and faoA [PA3014] and PA4435) or PA2841 and (PA2940 and faoA [PA3014] and PA4994) or (PA2841 and PA2940 and PA4435 and PA5188) or (PA2841 and PA2940 and PA4994 and PA5188) or PA2841 and (foaB [PA3013] and faoA [PA3014] and PA4435) or PA2841 and (foaB [PA3013] and faoA [PA3014] and PA4994) or (PA2841 and foaB [PA3013] and PA4435 and PA5188) or (PA2841 and foaB [PA3013] and PA4994 and PA5188) or PA2841 and (faoA [PA3014] and PA3454 and PA4435) or PA2841 and (faoA [PA3014] and PA3454 and PA4994) or (PA2841 and PA3454 and PA4435 and PA5188) or (PA2841 and PA3454 and PA4994 and PA5188) or (PA2940 and faoA [PA3014] and PA3426 and PA4435) or (PA2940 and faoA [PA3014] and PA3426 and PA4994) or (PA2940 and faoA [PA3014] and PA4330 and PA4435) or (PA2940 and faoA [PA3014] and PA4330 and PA4994) or (PA2940 and faoA [PA3014] and PA4435) and PA5188 or (PA2940 and faoA [PA3014] and PA4994) and PA5188 or (PA2940 and PA3426 and PA4435 and PA5188) or (PA2940 and PA3426 and PA4994 and PA5188) or (PA2940 and PA4330 and PA4435 and PA5188) or (PA2940 and PA4330 and PA4994 and PA5188) or (foaB [PA3013] and faoA [PA3014] and PA3426 and PA4435) or (foaB [PA3013] and faoA [PA3014] and PA3426 and PA4994) or (foaB [PA3013] and faoA [PA3014] and PA4330 and PA4435) or (foaB [PA3013] and faoA [PA3014] and PA4330 and PA4994) or (foaB [PA3013] and faoA [PA3014] and PA4435) and PA5188 or (foaB [PA3013] and faoA [PA3014] and PA4994) and PA5188 or (foaB [PA3013] and PA3426 and PA4435 and PA5188) or (foaB [PA3013] and PA3426 and PA4994 and PA5188) or (foaB [PA3013] and PA4330 and PA4435 and PA5188) or (foaB [PA3013] and PA4330 and PA4994 and PA5188) or (faoA [PA3014] and PA3426 and PA3454 and PA4435) or (faoA [PA3014] and PA3426 and PA3454 and PA4994) or (faoA [PA3014] and PA3454 and PA4330 and PA4435) or (faoA [PA3014] and PA3454 and PA4330 and PA4994) or (faoA [PA3014] and PA3454 and PA4435) and PA5188 or (faoA [PA3014] and PA3454 and PA4994) and PA5188 or (PA3426 and PA3454 and PA4435 and PA5188) or (PA3426 and PA3454 and PA4994 and PA5188) or (PA3454 and PA4330 and PA4435 and PA5188) or (PA3454 and PA4330 and PA4994 and PA5188)
   Note: PROTEIN_ASSOCIATION: (PA0879 or PA1187 or PA1535 or PA2550 or PA4435 or PA4994 or PA2815) and (PA0744 or PA0745 or PA1021 or PA1240 or PA1629 or PA1737 or PA1748 or PA1821 or PA2767 or PA2841 or FaoA or PA3426 or PA4330) and (PA1737 or FaoA or PA5188) and (PA2940 or FoaB or PA3454)
PROTEIN_CLASS: 2.3.1.16|1.1.1.35|4.2.1.17|1.3.8.7|1.3.99.-
SOURCE: Curation
DGR: null
DGR_ERROR: null
KEGG: null
METACYC: null
BIGG: null
IMO1056: null
KEGG_PATHWAY: null
METACYC_PATHWAY: null
MODELSEED_PATHWAY: null
REFERENCES: null